octane oxidation in an organism or community that the file does not name
Subsystem of output (mishakula-group/BioEMMA_article), a genome-scale metabolic model of an organism or community that the file does not name. It holds 58 reactions and 13 genes.

reaction | equation | compartment | EC | gene rule | PMID
2,5-dioxopentanoate:NADP+ 5-oxidoreductase | H2O + NADP + 2,5-Dioxopentanoate ⇌ 2 H+ + NADPH + 2-Oxoglutarate | cytosol | 1.2.1.3 | BJKHBEAE_00715 or BJKHBEAE_01515 or BJKHBEAE_02900 or BJKHBEAE_02964 or BJKHBEAE_03328 or BJKHBEAE_03393 or BJKHBEAE_03969 or BJKHBEAE_04001 or BJKHBEAE_04169 | -
Acetaldehyde:NAD+ oxidoreductase | H2O + NAD + Acetaldehyde → 2 H+ + NADH + Acetate | cytosol | 1.2.1.5 | BJKHBEAE_00715 or BJKHBEAE_01515 or BJKHBEAE_02900 or BJKHBEAE_02964 or BJKHBEAE_03328 or BJKHBEAE_03393 or BJKHBEAE_03969 or BJKHBEAE_04001 or BJKHBEAE_04169 | -
3-aminopropanal:NAD+ oxidoreductase | 2 H+ + NADH + beta-Alanine ⇌ H2O + NAD + 3-Aminopropanal | cytosol | 1.2.1.19 | BJKHBEAE_00715 or BJKHBEAE_01515 or BJKHBEAE_02900 or BJKHBEAE_02964 or BJKHBEAE_03328 or BJKHBEAE_03393 or BJKHBEAE_03969 or BJKHBEAE_04001 or BJKHBEAE_04169 | -
Butanoate:CoA ligase (AMP-forming) | ATP + CoA + Butyrate → PPi + H+ + AMP + Butyryl-CoA | cytosol | 6.2.1.2, 6.2.1.3 | BJKHBEAE_00184 or BJKHBEAE_00287 or BJKHBEAE_01531 | -
Palmitate:CoA ligase (AMP-forming) | ATP + CoA + Palmitate → PPi + H+ + AMP + Palmitoyl-CoA | cytosol | 6.2.1.2, 6.2.1.3 | BJKHBEAE_00184 or BJKHBEAE_00287 or BJKHBEAE_01531 | -
D-Glyceraldehyde:NAD+ oxidoreductase | H2O + NAD + D-Glyceraldehyde → 2 H+ + NADH + Glycerate | cytosol | 1.2.1.3 | BJKHBEAE_00715 or BJKHBEAE_01515 or BJKHBEAE_02900 or BJKHBEAE_02964 or BJKHBEAE_03328 or BJKHBEAE_03393 or BJKHBEAE_03969 or BJKHBEAE_04001 or BJKHBEAE_04169 | -
4-Aminobutyraldehyde:NAD+ oxidoreductase | H2O + NADP + 4-Aminobutanal → 2 H+ + NADPH + GABA | cytosol | 1.2.1.3 | BJKHBEAE_00715 or BJKHBEAE_01515 or BJKHBEAE_02900 or BJKHBEAE_02964 or BJKHBEAE_03328 or BJKHBEAE_03393 or BJKHBEAE_03969 or BJKHBEAE_04001 or BJKHBEAE_04169 | -
4-aminobutanal:NAD+ 1-oxidoreductase | H2O + NAD + 4-Aminobutanal → 2 H+ + NADH + GABA | cytosol | 1.2.1.19 | BJKHBEAE_00715 or BJKHBEAE_01515 or BJKHBEAE_02900 or BJKHBEAE_02964 or BJKHBEAE_03328 or BJKHBEAE_03393 or BJKHBEAE_03969 or BJKHBEAE_04001 or BJKHBEAE_04169 | -
Indole-3-acetaldehyde:NAD+ oxidoreductase | H2O + NAD + Indoleacetaldehyde ⇌ 2 H+ + NADH + Indoleacetate | cytosol | 1.2.1.3 | BJKHBEAE_00715 or BJKHBEAE_01515 or BJKHBEAE_02900 or BJKHBEAE_02964 or BJKHBEAE_03328 or BJKHBEAE_03393 or BJKHBEAE_03969 or BJKHBEAE_04001 or BJKHBEAE_04169 | -
2-Propyn-1-al:NAD+ oxidoreductase | H2O + NAD + 2-Propyn-1-al ⇌ 2 H+ + NADH + Propynoate | cytosol | 1.2.1.3 | BJKHBEAE_00715 or BJKHBEAE_01515 or BJKHBEAE_02900 or BJKHBEAE_02964 or BJKHBEAE_03328 or BJKHBEAE_03393 or BJKHBEAE_03969 or BJKHBEAE_04001 or BJKHBEAE_04169 | -
D-Glucuronolactone:NAD+ oxidoreductase | 2 H2O + NAD + Glucurone → 3 H+ + NADH + D-Glucarate | cytosol | 1.2.1.3 | BJKHBEAE_00715 or BJKHBEAE_01515 or BJKHBEAE_02900 or BJKHBEAE_02964 or BJKHBEAE_03328 or BJKHBEAE_03393 or BJKHBEAE_03969 or BJKHBEAE_04001 or BJKHBEAE_04169 | -
4-Trimethylammoniobutanal:NAD+ 1-oxidoreductase | H2O + NAD + 4-Trimethylammoniobutanal ⇌ 2 H+ + NADH + gamma-butyrobetaine | cytosol | 1.2.1.3 | BJKHBEAE_00715 or BJKHBEAE_01515 or BJKHBEAE_02900 or BJKHBEAE_02964 or BJKHBEAE_03328 or BJKHBEAE_03393 or BJKHBEAE_03969 or BJKHBEAE_04001 or BJKHBEAE_04169 | -
3,4-Dihydroxyphenylacetaldehyde:NAD+ oxidoreductase | H2O + NAD + Protocatechuatealdehyde ⇌ 2 H+ + NADH + Homoprotocatechuate | cytosol | 1.2.1.5 | BJKHBEAE_00715 or BJKHBEAE_01515 or BJKHBEAE_02900 or BJKHBEAE_02964 or BJKHBEAE_03328 or BJKHBEAE_03393 or BJKHBEAE_03969 or BJKHBEAE_04001 or BJKHBEAE_04169 | -
(S)-Methylmalonate semialdehyde:NAD+ oxidoreductase | H2O + NAD + 3-Oxo-2-methylpropanoate ⇌ 2 H+ + NADH + Methylmalonate | cytosol | 1.2.1.3 | BJKHBEAE_00715 or BJKHBEAE_01515 or BJKHBEAE_02900 or BJKHBEAE_02964 or BJKHBEAE_03328 or BJKHBEAE_03393 or BJKHBEAE_03969 or BJKHBEAE_04001 or BJKHBEAE_04169 | -
Imidazole acetaldehyde:NAD+ oxidoreductase | H2O + NAD + Imidazole acetaldehyde ⇌ 2 H+ + NADH + 4-Imidazoleacetate | cytosol | 1.2.1.3 | BJKHBEAE_00715 or BJKHBEAE_01515 or BJKHBEAE_02900 or BJKHBEAE_02964 or BJKHBEAE_03328 or BJKHBEAE_03393 or BJKHBEAE_03969 or BJKHBEAE_04001 or BJKHBEAE_04169 | -
3alpha,7alpha-Dihydroxy-5beta-cholestan-26-al:NAD+ oxidoreductase | H2O + NAD + 3alpha,7alpha-Dihydroxy-5beta-cholestan-26-al ⇌ 2 H+ + NADH + 3alpha,7alpha-Dihydroxy-5beta-cholestanate | cytosol | 1.2.1.3 | BJKHBEAE_00715 or BJKHBEAE_01515 or BJKHBEAE_02900 or BJKHBEAE_02964 or BJKHBEAE_03328 or BJKHBEAE_03393 or BJKHBEAE_03969 or BJKHBEAE_04001 or BJKHBEAE_04169 | -
3,4-Dihydroxymandelaldehyde:NAD+ oxidoreductase | H2O + NAD + 3,4-Dihydroxymandelaldehyde ⇌ 2 H+ + NADH + Dihydroxymandelic acid | cytosol | 1.2.1.5 | BJKHBEAE_00715 or BJKHBEAE_01515 or BJKHBEAE_02900 or BJKHBEAE_02964 or BJKHBEAE_03328 or BJKHBEAE_03393 or BJKHBEAE_03969 or BJKHBEAE_04001 or BJKHBEAE_04169 | -
3-Methoxy-4-hydroxyphenylglycolaldehyde:NAD+ oxidoreductase | H2O + NAD + 3-Methoxy-4-hydroxyphenylglycolaldehyde ⇌ 2 H+ + NADH + Vanillylmandelic acid | cytosol | 1.2.1.5 | BJKHBEAE_00715 or BJKHBEAE_01515 or BJKHBEAE_02900 or BJKHBEAE_02964 or BJKHBEAE_03328 or BJKHBEAE_03393 or BJKHBEAE_03969 or BJKHBEAE_04001 or BJKHBEAE_04169 | -
5-Hydroxyindoleacetaldehyde:NAD+ oxidoreductase | H2O + NAD + 5-Hydroxyindoleacetaldehyde ⇌ 2 H+ + NADH + 5-Hydroxyindoleacetate | cytosol | 1.2.1.3 | BJKHBEAE_00715 or BJKHBEAE_01515 or BJKHBEAE_02900 or BJKHBEAE_02964 or BJKHBEAE_03328 or BJKHBEAE_03393 or BJKHBEAE_03969 or BJKHBEAE_04001 or BJKHBEAE_04169 | -
N4-Acetylaminobutanal:NAD+ oxidoreductase | H2O + NAD + N4-Acetylaminobutanal ⇌ 2 H+ + NADH + 4-Acetamidobutanoate | cytosol | 1.2.1.3 | BJKHBEAE_00715 or BJKHBEAE_01515 or BJKHBEAE_02900 or BJKHBEAE_02964 or BJKHBEAE_03328 or BJKHBEAE_03393 or BJKHBEAE_03969 or BJKHBEAE_04001 or BJKHBEAE_04169 | -
Chloroacetaldehyde:NAD+ oxidoreductase | H2O + NAD + 2-Chloroethanal ⇌ 2 H+ + NADH + Chloroacetic acid | cytosol | 1.2.1.4 | BJKHBEAE_00715 or BJKHBEAE_01515 or BJKHBEAE_02900 or BJKHBEAE_02964 or BJKHBEAE_03328 or BJKHBEAE_03393 or BJKHBEAE_03969 or BJKHBEAE_04001 or BJKHBEAE_04169 | -
Aldehyde:NAD+ oxidoreductase | H2O + NAD + Perillaldehyde ⇌ 2 H+ + NADH + Perillic acid | cytosol | 1.2.1.3 | BJKHBEAE_00715 or BJKHBEAE_01515 or BJKHBEAE_02900 or BJKHBEAE_02964 or BJKHBEAE_03328 or BJKHBEAE_03393 or BJKHBEAE_03969 or BJKHBEAE_04001 or BJKHBEAE_04169 | -
FACOAL140(ISO) | ATP + CoA + fa1 → PPi + AMP + fa1coa | cytosol | 6.2.1.2, 6.2.1.3 | BJKHBEAE_00184 or BJKHBEAE_00287 or BJKHBEAE_01531 | -
FACOAL150(anteiso) | ATP + CoA + fa4 → PPi + AMP + fa4coa | cytosol | 6.2.1.2, 6.2.1.3 | BJKHBEAE_00184 or BJKHBEAE_00287 or BJKHBEAE_01531 | -
FACOAL150(ISO) | ATP + CoA + fa3 → PPi + AMP + fa3coa | cytosol | 6.2.1.2, 6.2.1.3 | BJKHBEAE_00184 or BJKHBEAE_00287 or BJKHBEAE_01531 | -
FACOAL160(ISO) | ATP + CoA + fa6 → PPi + AMP + fa6coa | cytosol | 6.2.1.2, 6.2.1.3 | BJKHBEAE_00184 or BJKHBEAE_00287 or BJKHBEAE_01531 | -
FACOAL170(anteiso) | ATP + CoA + fa12 → PPi + AMP + fa12coa | cytosol | 6.2.1.2, 6.2.1.3 | BJKHBEAE_00184 or BJKHBEAE_00287 or BJKHBEAE_01531 | -
FACOAL170(ISO) | ATP + CoA + fa11 → PPi + AMP + fa11coa | cytosol | 6.2.1.2, 6.2.1.3 | BJKHBEAE_00184 or BJKHBEAE_00287 or BJKHBEAE_01531 | -
acyl-coenzyme A ligase | ATP + CoA + Myristic acid → PPi + H+ + AMP + Myristoyl-CoA | cytosol | 6.2.1.2, 6.2.1.3 | BJKHBEAE_00184 or BJKHBEAE_00287 or BJKHBEAE_01531 | -
Rubredoxin:NAD+ oxidoreductase | H+ + NAD + 2 Reduced rubredoxin ⇌ NADH + 2 Oxidized rubredoxin | cytosol | 1.18.1.3 | BJKHBEAE_01162 | -
fatty-acid-CoA ligase (decanoate transport via vectoral Co-A coupling) | ATP [cytosol] + CoA [cytosol] + H+ [extracellular space] + Decanoate [extracellular space] → PPi [cytosol] + 2 H+ [cytosol] + AMP [cytosol] + Decanoyl-CoA [cytosol] | several | 6.2.1.2, 6.2.1.3 | BJKHBEAE_00184 or BJKHBEAE_00287 or BJKHBEAE_01531 | -
fatty-acid-CoA ligase (dodecanoate transport via vectoral Co-A coupling) | ATP [cytosol] + CoA [cytosol] + H+ [extracellular space] + ddca [extracellular space] → PPi [cytosol] + 2 H+ [cytosol] + AMP [cytosol] + Lauroyl-CoA [cytosol] | several | 6.2.1.2, 6.2.1.3 | BJKHBEAE_00184 or BJKHBEAE_00287 or BJKHBEAE_01531 | -
fatty-acid-CoA ligase (tetradecanoate transport via vectoral Co-A coupling) | ATP [cytosol] + CoA [cytosol] + H+ [extracellular space] + Myristic acid [extracellular space] → PPi [cytosol] + 2 H+ [cytosol] + AMP [cytosol] + Myristoyl-CoA [cytosol] | several | 6.2.1.2, 6.2.1.3 | BJKHBEAE_00184 or BJKHBEAE_00287 or BJKHBEAE_01531 | -
fatty-acid-CoA ligase (tetradecenoate transport via vectoral Co-A coupling) | ATP [cytosol] + CoA [cytosol] + H+ [extracellular space] + tetradecenoate [extracellular space] → PPi [cytosol] + H+ [cytosol] + AMP [cytosol] + Tetradecenoyl-CoA [cytosol] | several | 6.2.1.2, 6.2.1.3 | BJKHBEAE_00184 or BJKHBEAE_00287 or BJKHBEAE_01531 | -
fatty-acid-CoA ligase (hexadecanoate transport via vectoral Co-A coupling) | ATP [cytosol] + CoA [cytosol] + H+ [extracellular space] + Palmitate [extracellular space] → PPi [cytosol] + 2 H+ [cytosol] + AMP [cytosol] + Palmitoyl-CoA [cytosol] | several | 6.2.1.2, 6.2.1.3 | BJKHBEAE_00184 or BJKHBEAE_00287 or BJKHBEAE_01531 | -
fatty-acid-CoA ligase (hexadecenoate transport via vectoral Co-A coupling) | ATP [cytosol] + CoA [cytosol] + H+ [extracellular space] + hexadecenoate [extracellular space] → PPi [cytosol] + H+ [cytosol] + AMP [cytosol] + Hexadecenoyl-CoA [cytosol] | several | 6.2.1.2, 6.2.1.3 | BJKHBEAE_00184 or BJKHBEAE_00287 or BJKHBEAE_01531 | -
fatty-acid-CoA ligase (octadecanoate transport via vectoral Co-A coupling) | ATP [cytosol] + CoA [cytosol] + H+ [extracellular space] + ocdca [extracellular space] → PPi [cytosol] + 2 H+ [cytosol] + AMP [cytosol] + strcoa [cytosol] | several | 6.2.1.2, 6.2.1.3 | BJKHBEAE_00184 or BJKHBEAE_00287 or BJKHBEAE_01531 | -
fatty-acid-CoA ligase (octadecenoate transport via vectoral Co-A coupling) | ATP [cytosol] + CoA [cytosol] + H+ [extracellular space] + octadecenoate [extracellular space] → PPi [cytosol] + H+ [cytosol] + AMP [cytosol] + Octadecenoyl-CoA [cytosol] | several | 6.2.1.2, 6.2.1.3 | BJKHBEAE_00184 or BJKHBEAE_00287 or BJKHBEAE_01531 | -
fatty-acid-CoA ligase (hexanoate transport via vectoral Co-A coupling) | ATP [cytosol] + CoA [cytosol] + H+ [extracellular space] + Hexanoate [extracellular space] → PPi [cytosol] + 2 H+ [cytosol] + AMP [cytosol] + Hexanoyl-CoA [cytosol] | several | 6.2.1.2, 6.2.1.3 | BJKHBEAE_00184 or BJKHBEAE_00287 or BJKHBEAE_01531 | -
fatty-acid-CoA ligase (octanoate transport via vectoral Co-A coupling) | ATP [cytosol] + CoA [cytosol] + H+ [extracellular space] + octanoate [extracellular space] → PPi [cytosol] + 2 H+ [cytosol] + AMP [cytosol] + Octanoyl-CoA [cytosol] | several | 6.2.1.2, 6.2.1.3 | BJKHBEAE_00184 or BJKHBEAE_00287 or BJKHBEAE_01531 | -
fatty-acid--CoA ligase (octadecynoate) | ATP + CoA + octadecynoate → PPi + AMP + Octadecynoyl-CoA | cytosol | 6.2.1.2, 6.2.1.3 | BJKHBEAE_00184 or BJKHBEAE_00287 or BJKHBEAE_01531 | -
acyl-coenzyme A ligase | ATP + CoA + ocdca → PPi + H+ + AMP + strcoa | cytosol | 6.2.1.2, 6.2.1.3 | BJKHBEAE_00184 or BJKHBEAE_00287 or BJKHBEAE_01531 | -
acyl-coenzyme A ligase | ATP + CoA + ddca → PPi + H+ + AMP + Lauroyl-CoA | cytosol | 6.2.1.2, 6.2.1.3 | BJKHBEAE_00184 or BJKHBEAE_00287 or BJKHBEAE_01531 | -
fatty-acid--CoA ligase (decanoate), peroxisomal | ATP + CoA + Decanoate → PPi + H+ + AMP + Decanoyl-CoA | cytosol | 6.2.1.2, 6.2.1.3 | BJKHBEAE_00184 or BJKHBEAE_00287 or BJKHBEAE_01531 | -
1-octanal dehydrogenase (NAD+) | H2O + NAD + octanal ⇌ 2 H+ + NADH + octanoate | cytosol | 1.2.1.3 | BJKHBEAE_00715 or BJKHBEAE_01515 or BJKHBEAE_02900 or BJKHBEAE_02964 or BJKHBEAE_03328 or BJKHBEAE_03393 or BJKHBEAE_03969 or BJKHBEAE_04001 or BJKHBEAE_04169 | -
octanoyl-CoA ligase | ATP + CoA + octanoate → PPi + H+ + AMP + Octanoyl-CoA | cytosol | 6.2.1.2, 6.2.1.3 | BJKHBEAE_00184 or BJKHBEAE_00287 or BJKHBEAE_01531 | -
fatty aldehyde dehydrogenase | H2O + NAD + 1-Octanal ⇌ 2 H+ + NADH + octanoate | cytosol | 1.2.1.3 | BJKHBEAE_00715 or BJKHBEAE_01515 or BJKHBEAE_02900 or BJKHBEAE_02964 or BJKHBEAE_03328 or BJKHBEAE_03393 or BJKHBEAE_03969 or BJKHBEAE_04001 or BJKHBEAE_04169 | -
fatty-acid--CoA ligase (Iso-C16:1) | ATP + CoA + Fatty acid (Iso-C16:1) ⇌ PPi + H+ + AMP + Iso-C16:1 CoA | cytosol | 6.2.1.2, 6.2.1.3 | BJKHBEAE_00184 or BJKHBEAE_00287 or BJKHBEAE_01531 | -
fatty-acid--CoA ligase (anteiso-C17:1) | ATP + CoA + Fatty acid (Anteiso-C17:1) ⇌ PPi + H+ + AMP + Anteiso-C17:1 CoA | cytosol | 6.2.1.2, 6.2.1.3 | BJKHBEAE_00184 or BJKHBEAE_00287 or BJKHBEAE_01531 | -
fatty-acid--CoA ligase (Iso-C17:1) | ATP + CoA + Fatty acid (Iso-C17:1) ⇌ PPi + H+ + AMP + Iso-C17:1 CoA | cytosol | 6.2.1.2, 6.2.1.3 | BJKHBEAE_00184 or BJKHBEAE_00287 or BJKHBEAE_01531 | -
fatty-acid--CoA ligase (Iso-C14:0) | ATP + CoA + fa1 → PPi + AMP + Iso-C14:0 CoA | cytosol | 6.2.1.2, 6.2.1.3 | BJKHBEAE_00184 or BJKHBEAE_00287 or BJKHBEAE_01531 | -
fatty-acid--CoA ligase (anteiso-C15:0) | ATP + CoA + fa4 → PPi + AMP + Anteiso-C15:0 CoA | cytosol | 6.2.1.2, 6.2.1.3 | BJKHBEAE_00184 or BJKHBEAE_00287 or BJKHBEAE_01531 | -
fatty-acid--CoA ligase (Iso-C15:0) | ATP + CoA + fa3 → PPi + AMP + Iso-C15:0 CoA | cytosol | 6.2.1.2, 6.2.1.3 | BJKHBEAE_00184 or BJKHBEAE_00287 or BJKHBEAE_01531 | -
fatty-acid--CoA ligase (Iso-C16:0) | ATP + CoA + fa6 → PPi + AMP + Iso-C16:0 CoA | cytosol | 6.2.1.2, 6.2.1.3 | BJKHBEAE_00184 or BJKHBEAE_00287 or BJKHBEAE_01531 | -
fatty-acid--CoA ligase (Iso-C17:0) | ATP + CoA + fa11 → PPi + AMP + Iso-C17:0 CoA | cytosol | 6.2.1.2, 6.2.1.3 | BJKHBEAE_00184 or BJKHBEAE_00287 or BJKHBEAE_01531 | -
octanal dehydrogenase | H2O + NAD + 1-Octanal → 2 H+ + NADH + octanoate | cytosol | 1.2.1.3 | BJKHBEAE_00715 or BJKHBEAE_01515 or BJKHBEAE_02900 or BJKHBEAE_02964 or BJKHBEAE_03328 or BJKHBEAE_03393 or BJKHBEAE_03969 or BJKHBEAE_04001 or BJKHBEAE_04169 | -
acyl coa transferase (c18:1(c9)) | ATP + CoA + Oleate → PPi + H+ + AMP + cis-octadec-9-enoyl-coa | cytosol | 6.2.1.2, 6.2.1.3 | BJKHBEAE_00184 or BJKHBEAE_00287 or BJKHBEAE_01531 | -
3-Butyn-1-al:NAD+ oxidoreductase | H2O + NAD + 3-Butyn-1-al ⇌ 2 H+ + NADH + 3-Butynoate | cytosol | 1.2.1.3 | BJKHBEAE_00715 or BJKHBEAE_01515 or BJKHBEAE_02900 or BJKHBEAE_02964 or BJKHBEAE_03328 or BJKHBEAE_03393 or BJKHBEAE_03969 or BJKHBEAE_04001 or BJKHBEAE_04169 | -